One subsystem of 16bestgem Phaeodactylum tricornutum, a genome-scale metabolic model of Phaeodactylum tricornutum: 4 reactions and 10 genes.

1. glucose-6-phosphate dehydrogenase
   D-glucopyranose 6-phosphate + NADP+ → 6-phospho D-glucono-1,5-lactone + NADPH + H+  (cytosol)
   Genes: (PHATRDRAFT_43697) or (PHATRDRAFT_12157) or (PHATRDRAFT_30040) or (PHATRDRAFT_31882)

2. IDH (ambiguous)
   D-threo-isocitrate + NADP+ ⇌ 2-oxoglutarate + CO2 + NADPH  (cytosol)
   Genes: (PHATRDRAFT_14762) or (PHATRDRAFT_45017)

3. ATP:NAD+ 2'-phosphotransferase
   NAD+ + ATP → H+ + NADP+ + ADP  (cytosol)
   Genes: (PHATRDRAFT_45192) or (PHATRDRAFT_12501) or (PHATRDRAFT_4074) or (PHATRDRAFT_42928)

4. ATP:NADH 2'-phosphotransferase
   NADH + ATP → H+ + NADPH + ADP  (cytosol)
   Genes: PHATRDRAFT_4074

Subsystem: NAD/NADP-NADH/NADPH cytosolic interconversion (yeast)